Lysine metabolism in Prevotella stercorea DSM 18206
Subsystem of AGORA 1.03 Prevotella stercorea DSM 18206, a genome-scale metabolic model of Prevotella stercorea DSM 18206. It holds 5 reactions and 3 genes.

1. L,L-diaminopimelate aminotransferase
   LL-2,6-Diaminoheptanedioate + 2-Oxoglutarate <-> L-glutamate(1-) + H2O + H+ + 2,3,4,5-Tetrahydrodipicolinate  (cytosol)
   Genes: g.23116.CDS.1603

2. Dihydrodipicolinate reductase (NADPH), reversible
   2,3-Dihydrodipicolinate + H+ + NADPH <-> NADP+ + 2,3,4,5-Tetrahydrodipicolinate  (cytosol)

3. diaminopimelate epimerase, EC 5.1.1.7
   LL-2,6-Diaminoheptanedioate <-> meso-2,6-Diaminoheptanedioate  (cytosol)
   Genes: g.23116.CDS.1531

4. diaminopimelate decarboxylase, EC 4.1.1.20
   meso-2,6-Diaminoheptanedioate + H+ -> CO2 + L-lysinium(1+)  (cytosol)
   Genes: g.23116.CDS.1348

5. L-2-Amino-6-oxopimelate conversion to 2,3,4,5-Tetrahydrodipicolinate (spontaneous)
   L-2-Amino-6-oxopimelate -> H2O + H+ + 2,3,4,5-Tetrahydrodipicolinate  (cytosol)

Genes: g.23116.CDS.1603, g.23116.CDS.1348, g.23116.CDS.1531